# Metabolic pathways - Acinetobacter baumannii AC29 (part 5 of 7)
KEGG pathway abw01100
Organism: Acinetobacter baumannii AC29 (Prokaryotes > Bacteria > other Gammaproteobacteria > Acinetobacter)
Derived from the reference map by orthology, which does not show that the pathway is active here.

Dimethylsulfoniopropionate (DMSP) degradation, demethylation pathway, DMSP => methanethiol (module M00990, partly present)
Step 4: 3-(Methylthio)acryloyl-CoA <=> Methanethiol + Acetaldehyde. Reaction R10936. No gene is listed for this step.

Further reactions
3-Oxopropanoate <=> 3-Hydroxypropanoate. 3-Hydroxypropanoate + NADP+ <=> 3-Oxopropanoate + NADPH + H+ (R09289, EC 1.1.1.-). Catalysed by 3-hydroxy acid dehydrogenase / malonic semialdehyde reductase: BL01_06245.
3-Hydroxypropionyl-CoA <=> Propenoyl-CoA. 3-Hydroxypropionyl-CoA <=> Propenoyl-CoA + H2O (R03045, EC 4.2.1.17). Catalysed by enoyl-CoA hydratase: BL01_01185, BL01_02115, BL01_18025; 3-hydroxyacyl-CoA dehydrogenase / enoyl-CoA hydratase / 3-hydroxybutyryl-CoA epimerase: BL01_10580; 3-hydroxyacyl-CoA dehydrogenase / enoyl-CoA hydratase / 3-hydroxybutyryl-CoA epimerase / enoyl-CoA isomerase: fadB.
Propanoyl-CoA <=> (S)-Methylmalonyl-CoA. ATP + Propanoyl-CoA + HCO3- <=> ADP + Orthophosphate + (S)-Methylmalonyl-CoA (R01859, EC 6.4.1.3). Catalysed by acetyl-CoA/propionyl-CoA/long-chain acyl-CoA carboxylase, biotin carboxylase, biotin carboxyl carrier protein: BL01_13390.
3-Oxo-OPC8-CoA <=> OPC6-CoA. OPC6-CoA + Acetyl-CoA <=> CoA + 3-Oxo-OPC8-CoA (R07891, EC 2.3.1.16). Catalysed by acetyl-CoA acyltransferase: fadA.
3-Oxo-OPC6-CoA <=> OPC4-CoA. OPC4-CoA + Acetyl-CoA <=> CoA + 3-Oxo-OPC6-CoA (R07895, EC 2.3.1.16). Catalysed by acetyl-CoA acyltransferase: fadA.
3-Oxo-OPC4-CoA <=> (+)-7-Isojasmonic acid CoA. (+)-7-Isojasmonic acid CoA + Acetyl-CoA <=> CoA + 3-Oxo-OPC4-CoA (R07899, EC 2.3.1.16). Catalysed by acetyl-CoA acyltransferase: fadA.
2-Oxoglutarate <=> L-Glutamate. L-Glutamate + NADP+ + H2O <=> 2-Oxoglutarate + Ammonia + NADPH + H+ (R00248, EC 1.4.1.13, 1.4.1.3, 1.4.1.4). Catalysed by glutamate dehydrogenase (NAD(P)+): BL01_04045; glutamate dehydrogenase (NADP+): BL01_14180; glutamate synthase (NADPH) large chain: gltB (BL01_10210); glutamate synthase (NADPH) small chain: BL01_10215.
D-Erythrose 4-phosphate + Glycerone phosphate <=> Sedoheptulose 1,7-bisphosphate. Sedoheptulose 1,7-bisphosphate <=> Glycerone phosphate + D-Erythrose 4-phosphate (R01829, EC 4.1.2.13). Catalysed by fructose-bisphosphate aldolase, class II: BL01_12390.
5'-Methylthioadenosine <=> 5-Methylthio-D-ribose. 5'-Methylthioadenosine + H2O <=> Adenine + 5-Methylthio-D-ribose (R01401, EC 3.2.2.9). Catalysed by adenosylhomocysteine nucleosidase: BL01_01600, BL01_07610.
5'-Methylthioadenosine <=> S-Methyl-5-thio-D-ribose 1-phosphate. 5'-Methylthioadenosine + Orthophosphate <=> Adenine + S-Methyl-5-thio-D-ribose 1-phosphate (R01402, EC 2.4.2.28). Catalysed by purine-nucleoside/S-methyl-5'-thioadenosine phosphorylase / adenosine deaminase: BL01_07905.
4-Methylthio-2-oxobutanoic acid <=> L-Methionine. 4-Methylthio-2-oxobutanoic acid + L-Glutamate <=> L-Methionine + 2-Oxoglutarate (R07396, EC 2.6.1.57). Catalysed by aromatic-amino-acid transaminase: BL01_01345.
5-Oxopentanoate <=> Glutarate. 5-Oxopentanoate + NAD+ + H2O <=> Glutarate + NADH + H+ (R02401, EC 1.2.1.20). Catalysed by succinate-semialdehyde dehydrogenase / glutarate-semialdehyde dehydrogenase: gabD.
Glutarate <=> Glutaryl-CoA. Glutarate + Succinyl-CoA <=> Glutaryl-CoA + Succinate (R13035, EC 2.8.3.-). Catalysed by glutaryl-CoA transferase: BL01_02065, BL01_11125.
Glutaryl-CoA <=> Crotonoyl-CoA. Glutaryl-CoA + Electron-transferring flavoprotein <=> Crotonoyl-CoA + Reduced electron-transferring flavoprotein + CO2 (R02488, EC 1.3.8.6). Catalysed by glutaryl-CoA dehydrogenase: BL01_11115.
Chorismate <=> Isochorismate (R01717, EC 5.4.4.2). Catalysed by isochorismate synthase: BL01_04665.
Hydroxypyruvate <=> D-Glycerate. D-Glycerate + NAD+ <=> Hydroxypyruvate + NADH + H+ (R01388, EC 1.1.1.81). Catalysed by glyoxylate/hydroxypyruvate/2-ketogluconate reductase: BL01_09305.
D-Glycerate <=> 2-Phospho-D-glycerate. D-Glycerate + ATP <=> 2-Phospho-D-glycerate + ADP (R08572, EC 2.7.1.165). Catalysed by glycerate 2-kinase: BL01_05780.
2-Phosphoglycolate <=> Glycolate. 2-Phosphoglycolate + H2O <=> Glycolate + Orthophosphate (R01334, EC 3.1.3.18). Catalysed by phosphoglycolate phosphatase: BL01_02805, BL01_06925, BL01_07810, BL01_17885.
Hydroxypyruvate <=> D-Glycerate. D-Glycerate + NADP+ <=> Hydroxypyruvate + NADPH + H+ (R01392, EC 1.1.1.79, 1.1.1.81). Catalysed by glyoxylate/hydroxypyruvate/2-ketogluconate reductase: BL01_09305.
Glycine <=> Ammonia. Glycine + Tetrahydrofolate + NAD+ <=> 5,10-Methylenetetrahydrofolate + Ammonia + CO2 + NADH + H+ (R01221, EC 1.4.1.27). Catalysed by dihydrolipoyl dehydrogenase: BL01_05080, BL01_08200, BL01_10975; glycine cleavage system H protein: BL01_18800.
Uridine <=> alpha-D-Ribose 1-phosphate. Uridine + Orthophosphate <=> Uracil + alpha-D-Ribose 1-phosphate (R01876, EC 2.4.2.2). Catalysed by purine/pyrimidine-nucleoside phosphorylase: BL01_03195.
D-Ribulose 1-phosphate <=> Glycerone phosphate. D-Ribulose 1-phosphate <=> Glycerone phosphate + Glycolaldehyde (R12696, EC 4.1.2.17). Catalysed by L-fuculose-phosphate aldolase: BL01_18910.
Demethylmenaquinol <=> Menaquinol. Demethylmenaquinol + S-Adenosyl-L-methionine <=> Menaquinol + S-Adenosyl-L-homocysteine (R09736, EC 2.1.1.163). Catalysed by demethylmenaquinone methyltransferase / 2-methoxy-6-polyprenyl-1,4-benzoquinol methylase: BL01_03055.
UDP-glucose <=> UDP-glucuronate. UDP-glucose + H2O + 2 NAD+ <=> UDP-glucuronate + 2 NADH + 2 H+ (R00286, EC 1.1.1.22). Catalysed by UDPglucose 6-dehydrogenase: BL01_01385.
trans-Cinnamate <=> cis-3-(3-Carboxyethenyl)-3,5-cyclohexadiene-1,2-diol. trans-Cinnamate + Oxygen + NADH + H+ <=> cis-3-(3-Carboxyethenyl)-3,5-cyclohexadiene-1,2-diol + NAD+ (R06783, EC 1.14.12.19). Catalysed by 3-phenylpropionate/trans-cinnamate dioxygenase ferredoxin reductase component: BL01_11460.
Coproporphyrin III <=> Fe-coproporphyrin III. Fe-coproporphyrin III + 2 H+ <=> Coproporphyrin III + Fe2+ (R11329, EC 4.99.1.9). Catalysed by protoporphyrin/coproporphyrin ferrochelatase: BL01_02915.
L-Formylkynurenine <=> L-Kynurenine. L-Formylkynurenine + H2O <=> Formate + L-Kynurenine (R01959, EC 3.5.1.9). Catalysed by arylformamidase: BL01_04240.
3-Hydroxy-L-kynurenine <=> 3-Hydroxyanthranilate. 3-Hydroxy-L-kynurenine + H2O <=> 3-Hydroxyanthranilate + L-Alanine (R02668, EC 3.7.1.3). Catalysed by kynureninase: BL01_04250.
D-Mannose 6-phosphate <=> D-Mannose 1-phosphate (R01818, EC 5.4.2.8). Catalysed by phosphomannomutase: BL01_01370; phosphomannomutase / phosphoglucomutase: BL01_11755.
Oxaloacetate <=> L-Aspartate. L-Aspartate + 2-Oxoglutarate <=> Oxaloacetate + L-Glutamate (R00355, EC 2.6.1.1). Catalysed by aspartate aminotransferase: BL01_06270.
Pyruvate <=> L-Alanine. L-Alanine + 2-Oxoglutarate <=> Pyruvate + L-Glutamate (R00258, EC 2.6.1.2). Catalysed by alanine-synthesizing transaminase: BL01_02670.
Anthraniloyl-CoA <=> 2-Methylquinolin-4-ol. Anthraniloyl-CoA + 2 Malonyl-CoA <=> 2-Methylquinolin-4-ol + 3 CO2 + 3 CoA (R12049, EC 2.3.1.-). Catalysed by acyl carrier protein: BL01_07795, BL01_16975, BL01_16980.
Indoleglycerol phosphate <=> Indole. Indoleglycerol phosphate <=> Indole + D-Glyceraldehyde 3-phosphate (R02340, EC 4.2.1.20). Catalysed by tryptophan synthase alpha chain: BL01_10655; tryptophan synthase beta chain: BL01_08250, BL01_10680.
Acetate <=> Acetyl-CoA. ATP + Acetate + CoA <=> AMP + Diphosphate + Acetyl-CoA (R00235, EC 6.2.1.1). Catalysed by acetyl-CoA synthetase: BL01_01195, BL01_07370, BL01_17195.
5,10-Methylenetetrahydrofolate <=> 5-Methyltetrahydrofolate. 5-Methyltetrahydrofolate + NAD+ <=> 5,10-Methylenetetrahydrofolate + NADH + H+ (R07168, EC 1.5.1.54). Catalysed by methylenetetrahydrofolate reductase (NADH): BL01_08860, BL01_15985.
D-Glyceraldehyde 3-phosphate <=> 3-Phospho-D-glycerate. D-Glyceraldehyde 3-phosphate + NADP+ + H2O <=> 3-Phospho-D-glycerate + NADPH + H+ (R01058, EC 1.2.1.9). Catalysed by glyceraldehyde-3-phosphate dehydrogenase (NADP+): BL01_17080.
2-[(2-Aminoethylcarbamoyl)methyl]-2-hydroxybutanedioate <=> 2-[(L-Alanin-3-ylcarbamoyl)methyl]-3-(2-aminoethylcarbamoyl)-2-hydroxypropanoate. ATP + 2-[(2-Aminoethylcarbamoyl)methyl]-2-hydroxybutanedioate + L-2,3-Diaminopropanoate <=> AMP + Diphosphate + 2-[(L-Alanin-3-ylcarbamoyl)methyl]-3-(2-aminoethylcarbamoyl)-2-hydroxypropanoate (R12311, EC 6.3.2.55). Catalysed by 2-[(L-alanin-3-ylcarbamoyl)methyl]-3-(2-aminoethylcarbamoyl)-2-hydroxypropanoate/diaminobutyryl-citryl-ethanolamine synthase: BL01_08515.
2-[(L-Alanin-3-ylcarbamoyl)methyl]-3-(2-aminoethylcarbamoyl)-2-hydroxypropanoate <=> Staphyloferrin B. ATP + 2-[(L-Alanin-3-ylcarbamoyl)methyl]-3-(2-aminoethylcarbamoyl)-2-hydroxypropanoate + 2-Oxoglutarate <=> AMP + Diphosphate + Staphyloferrin B (R12312, EC 6.3.2.56). Catalysed by staphyloferrin B/achromobactin synthase: BL01_08510.
Thiamin monophosphate <=> Thiamine. Thiamin monophosphate + H2O <=> Thiamine + Orthophosphate (R02135, EC 3.1.3.100). Catalysed by ribosome biogenesis GTPase / thiamine phosphate phosphatase: BL01_16875.
2-trans,6-trans-Farnesal <=> Farnesoic acid. 2-trans,6-trans-Farnesal + NAD+ + H2O <=> Farnesoic acid + NADH + H+ (R08146, EC 1.2.1.3). Catalysed by aldehyde dehydrogenase (NAD+): BL01_04855.
L-Threonine <=> 2-Oxobutanoate. L-Threonine <=> 2-Oxobutanoate + Ammonia (R00996, EC 4.3.1.19). Catalysed by threonine dehydratase: BL01_00465, BL01_13950.
S-Adenosyl-L-homocysteine <=> S-Ribosyl-L-homocysteine. S-Adenosyl-L-homocysteine + H2O <=> S-Ribosyl-L-homocysteine + Adenine (R00194, EC 3.2.2.9). Catalysed by adenosylhomocysteine nucleosidase: BL01_01600, BL01_07610.
7,8-Dihydroneopterin 3'-triphosphate <=> 6-Pyruvoyltetrahydropterin. 7,8-Dihydroneopterin 3'-triphosphate <=> 6-Pyruvoyltetrahydropterin + Triphosphate (R04286, EC 4.2.3.12). Catalysed by 6-pyruvoyltetrahydropterin/6-carboxytetrahydropterin synthase: BL01_12285.
Ammonia <=> L-Glutamine. ATP + L-Glutamate + Ammonia <=> ADP + Orthophosphate + L-Glutamine (R00253, EC 6.3.1.2). Catalysed by glutamine synthetase: glnA (BL01_08780).
Very-long-chain acyl-CoA <=> Very-long-chain alpha-carboxyacyl-CoA. ATP + Very-long-chain acyl-CoA + HCO3- <=> ADP + Orthophosphate + Very-long-chain alpha-carboxyacyl-CoA (R13256, EC 6.4.1.-). Catalysed by acetyl-CoA/propionyl-CoA/long-chain acyl-CoA carboxylase, biotin carboxylase, biotin carboxyl carrier protein: BL01_13390.
(2R)-3-Sulfolactate <=> 3-Sulfopyruvate. (2R)-3-Sulfolactate + NAD+ <=> 3-Sulfopyruvate + NADH + H+ (R07136, EC 1.1.1.37). Catalysed by malate dehydrogenase: BL01_17455.
L-Aspartate 4-semialdehyde <=> L-2,4-Diaminobutanoate. L-Glutamate + L-Aspartate 4-semialdehyde <=> 2-Oxoglutarate + L-2,4-Diaminobutanoate (R06977, EC 2.6.1.76). Catalysed by diaminobutyrate-2-oxoglutarate transaminase: BL01_06545.
Propanoyl-CoA <=> Propenoyl-CoA. Electron-transferring flavoprotein + Propanoyl-CoA <=> Reduced electron-transferring flavoprotein + Propenoyl-CoA (R04432, EC 1.3.8.1). Catalysed by butyryl-CoA dehydrogenase: BL01_01190.
3-Oxopropanoate <=> Acetyl-CoA. 3-Oxopropanoate + CoA + NAD+ <=> Acetyl-CoA + CO2 + NADH + H+ (R00705, EC 1.2.1.18, 1.2.1.27). Catalysed by malonate-semialdehyde dehydrogenase (acetylating) / methylmalonate-semialdehyde dehydrogenase: BL01_01205, BL01_04885, BL01_09380.
3-Oxopropanoate <=> Acetyl-CoA. 3-Oxopropanoate + CoA + NADP+ <=> Acetyl-CoA + CO2 + NADPH + H+ (R00706, EC 1.2.1.18). Catalysed by malonate-semialdehyde dehydrogenase (acetylating) / methylmalonate-semialdehyde dehydrogenase: BL01_01205, BL01_04885, BL01_09380.
Reduced FMN <=> FMN. Reduced FMN + NAD+ <=> FMN + NADH + H+ (R05705, EC 1.5.1.36). Catalysed by flavin-dependent trigonelline monooxygenase, reductase component: BL01_01960; 4-hydroxyphenylacetate 3-hydroxylase, reductase component: BL01_00760.
5-Carboxymethyl-2-hydroxymuconate <=> 5-Carboxy-2-oxohept-3-enedioate (R04379, EC 5.3.3.10). Catalysed by 5-carboxymethyl-2-hydroxymuconate isomerase: BL01_16410.
Acetoacetate <=> (R)-3-Hydroxybutanoate. (R)-3-Hydroxybutanoate + NAD+ <=> Acetoacetate + NADH + H+ (R01361, EC 1.1.1.30). Catalysed by 3-hydroxybutyrate dehydrogenase: BL01_18175.
1-Dephospho-KDO2-lipid A <=> 1-PEtN-KDO2-lipid A. Phosphatidylethanolamine + 1-Dephospho-KDO2-lipid A <=> Diacylglycerol + 1-PEtN-KDO2-lipid A (R12202, EC 2.7.8.43). Catalysed by lipid A ethanolaminephosphotransferase: BL01_05330, BL01_12130.
GTP <=> (8S)-3',8-Cyclo-7,8-dihydroguanosine 5'-triphosphate. GTP + S-Adenosyl-L-methionine + Reduced acceptor <=> (8S)-3',8-Cyclo-7,8-dihydroguanosine 5'-triphosphate + 5'-Deoxyadenosine + L-Methionine + Acceptor (R09394, EC 4.1.99.22). Catalysed by GTP 3',8-cyclase: BL01_04485.
Precursor Z <=> Molybdopterin. Precursor Z + 2 Thiocarboxy-[sulfur-carrier protein] <=> Molybdopterin + 2 Sulfur-carrier protein (R09395, EC 2.8.1.12). Catalysed by molybdopterin synthase catalytic subunit: BL01_04475.
Adenylated molybdopterin <=> Molybdoenzyme molybdenum cofactor. Adenylated molybdopterin + Molybdate <=> Molybdoenzyme molybdenum cofactor + AMP + H2O (R09735, EC 2.10.1.1). Catalysed by molybdopterin molybdotransferase: BL01_04465.
Uracil <=> (Z)-3-Ureidoacrylate peracid. Uracil + Reduced FMN + Oxygen <=> (Z)-3-Ureidoacrylate peracid + FMN (R09936, EC 1.14.99.46). Catalysed by flavin reductase: BL01_11200.
L-Serine <=> Pyruvate. L-Serine <=> Pyruvate + Ammonia (R00220, EC 4.3.1.17, 4.3.1.19). Catalysed by L-serine dehydratase: BL01_18060; threonine dehydratase: BL01_00465, BL01_13950.
3-Aminopropanal <=> beta-Alanine. 3-Aminopropanal + NAD+ + H2O <=> beta-Alanine + NADH + H+ (R00904, EC 1.2.1.3). Catalysed by aldehyde dehydrogenase (NAD+): BL01_04855.
8-Amino-7-(carboxyamino)nonanoate <=> Dethiobiotin. 8-Amino-7-(carboxyamino)nonanoate + ATP <=> Dethiobiotin + ADP + Orthophosphate (R12934, EC 6.3.3.3). Catalysed by dethiobiotin synthetase: BL01_07745.
1D-myo-Inositol 3-phosphate <=> myo-Inositol. 1D-myo-Inositol 3-phosphate + H2O <=> myo-Inositol + Orthophosphate (R01187, EC 3.1.3.25). Catalysed by myo-inositol-1(or 4)-monophosphatase: BL01_03900.
N4-Acetylaminobutanal <=> 4-Acetamidobutanoate. N4-Acetylaminobutanal + NAD+ + H2O <=> 4-Acetamidobutanoate + NADH + H+ (R05050, EC 1.2.1.3). Catalysed by aldehyde dehydrogenase (NAD+): BL01_04855.
Putrescine <=> gamma-L-Glutamylputrescine. ATP + L-Glutamate + Putrescine <=> ADP + Orthophosphate + gamma-L-Glutamylputrescine (R07414, EC 6.3.1.11). Catalysed by gamma-glutamylputrescine synthase: BL01_17250.
(S)-Malate <=> Pyruvate + CO2. (S)-Malate + NADP+ <=> Pyruvate + CO2 + NADPH + H+ (R00216, EC 1.1.1.40). Catalysed by malate dehydrogenase (oxaloacetate-decarboxylating)(NADP+): BL01_08845.
Dihydrolipoylprotein <=> Lipoylprotein. Dihydrolipoylprotein + NAD+ <=> Lipoylprotein + NADH + H+ (R03815, EC 1.8.1.4). Catalysed by dihydrolipoyl dehydrogenase: BL01_05080, BL01_08200, BL01_10975.
sn-Glycerol 3-phosphate <=> 1-Acyl-sn-glycerol 3-phosphate. sn-Glycerol 3-phosphate + Acyl-CoA <=> 1-Acyl-sn-glycerol 3-phosphate + CoA (R00851, EC 2.3.1.15). Catalysed by glycerol-3-phosphate O-acyltransferase: BL01_03825.
1,2-Diacyl-sn-glycerol <=> Triacylglycerol. Triacylglycerol + CoA <=> 1,2-Diacyl-sn-glycerol + Acyl-CoA (R02251, EC 2.3.1.20). Catalysed by wax synthase / diacylglycerol O-acyltransferase: BL01_05455.
(S)-1-Pyrroline-5-carboxylate <=> L-Proline. L-Proline + NAD+ <=> (S)-1-Pyrroline-5-carboxylate + NADH + H+ (R01248, EC 1.5.1.2). Catalysed by pyrroline-5-carboxylate reductase: BL01_13655, BL01_16505.
UDP-N-acetyl-D-galactosamine <=> UDP-N-acetyl-D-galactosaminuronic acid. UDP-N-acetyl-D-galactosamine + 2 NAD+ + H2O <=> UDP-N-acetyl-D-galactosaminuronic acid + 2 NADH + 2 H+ (R06894, EC 1.1.1.-). Catalysed by UDP-N-acetyl-D-glucosamine/UDP-N-acetyl-D-galactosamine dehydrogenase: BL01_01450.
Prephenate <=> 3-(4-Hydroxyphenyl)pyruvate. Prephenate + NAD+ <=> 3-(4-Hydroxyphenyl)pyruvate + CO2 + NADH + H+ (R01728, EC 1.3.1.12). Catalysed by cyclohexadieny/prephenate dehydrogenase / 3-phosphoshikimate 1-carboxyvinyltransferase: BL01_09180.
L-Arogenate <=> L-Phenylalanine. L-Arogenate <=> L-Phenylalanine + H2O + CO2 (R00691, EC 4.2.1.51). Catalysed by chorismate mutase / prephenate dehydratase: BL01_09175.
D-Glucose 1-phosphate <=> D-Glucose 6-phosphate (R08639, EC 5.4.2.2). Catalysed by phosphomannomutase / phosphoglucomutase: BL01_11755.
UDP-N-acetyl-alpha-D-glucosamine <=> UDP-N-acetyl-D-mannosamine (R00420, EC 5.1.3.14). Catalysed by UDP-N-acetylglucosamine 2-epimerase (non-hydrolysing): BL01_06360.
Hexadecanoic acid <=> Palmitoyl-CoA. ATP + Hexadecanoic acid + CoA <=> AMP + Palmitoyl-CoA + Diphosphate (R01280, EC 6.2.1.3). Catalysed by long-chain-fatty-acid---CoA ligase: BL01_15890.
Ubiquinone + NADH + H+ => Ubiquinol + NAD+. Ubiquinone + NADH + H+ + 4 H+ <=> Ubiquinol + NAD+ + 4 H+ (R11945, EC 7.1.1.2). Catalysed by NADH-quinone oxidoreductase subunit A: BL01_07455; NADH-quinone oxidoreductase subunit B: BL01_07460; NADH-quinone oxidoreductase subunit E: BL01_07470; NADH-quinone oxidoreductase subunit F: BL01_07475; NADH-quinone oxidoreductase subunit G: BL01_07480; NADH-quinone oxidoreductase subunit H: BL01_07485; NADH-quinone oxidoreductase subunit I: BL01_07490; NADH-quinone oxidoreductase subunit J: BL01_07495; NADH-quinone oxidoreductase subunit K: BL01_07500; NADH-quinone oxidoreductase subunit L: BL01_07505; NADH-quinone oxidoreductase subunit M: BL01_07510; NADH-quinone oxidoreductase subunit N: BL01_07515; NADH-quinone oxidoreductase subunit C/D: BL01_07465.
D-Ribose 5-phosphate <=> 5-Phospho-alpha-D-ribose 1-diphosphate. ATP + D-Ribose 5-phosphate <=> AMP + 5-Phospho-alpha-D-ribose 1-diphosphate (R01049, EC 2.7.6.1). Catalysed by ribose-phosphate pyrophosphokinase: BL01_07845, BL01_16000.
2-Oxoadipate <=> Glutaryl-CoA. 2-Oxoadipate + CoA + NAD+ <=> Glutaryl-CoA + CO2 + NADH + H+ (R01933, EC 1.2.1.-). Catalysed by dihydrolipoyl dehydrogenase: BL01_05080, BL01_08200, BL01_10975; 2-oxoglutarate dehydrogenase E2 component (dihydrolipoamide succinyltransferase): BL01_05085.
3-Dehydroshikimate <=> 3,4-Dihydroxybenzoate. 3-Dehydroshikimate <=> 3,4-Dihydroxybenzoate + H2O (R01627, EC 4.2.1.118). Catalysed by 3-dehydroshikimate dehydratase: BL01_00635.
Cadaverine <=> N-Hydroxycadaverine. Cadaverine + FADH2 + Oxygen <=> N-Hydroxycadaverine + FAD + H2O (R13598, EC 1.14.13.-). Catalysed by putrescine/cadaverine/1,3-diaminopropane N-hydroxylase: BL01_04715, BL01_08525.
Malonyl-[acyl-carrier protein] + Hexadecanoyl-[acp] <=> 3-Oxostearoyl-[acp]. Hexadecanoyl-[acp] + Malonyl-[acyl-carrier protein] <=> 3-Oxostearoyl-[acp] + Acyl-carrier protein + CO2 (R07762, EC 2.3.1.179, 2.3.1.41). Catalysed by 3-oxoacyl-[acyl-carrier-protein] synthase I: BL01_01290, BL01_08005, BL01_16920; 3-oxoacyl-[acyl-carrier-protein] synthase II: BL01_16905.
3-Oxostearoyl-[acp] <=> (3R)-3-Hydroxyoctadecanoyl-[acyl-carrier protein]. 3-Oxostearoyl-[acp] + NADPH + H+ <=> (3R)-3-Hydroxyoctadecanoyl-[acyl-carrier protein] + NADP+ (R07763, EC 1.1.1.100). Catalysed by 3-oxoacyl-[acyl-carrier protein] reductase: BL01_00750, BL01_02385, BL01_07790, fabG, BL01_16110.
(3R)-3-Hydroxyoctadecanoyl-[acyl-carrier protein] <=> (2E)-Octadecenoyl-[acp]. (3R)-3-Hydroxyoctadecanoyl-[acyl-carrier protein] <=> (2E)-Octadecenoyl-[acp] + H2O (R07764, EC 2.3.1.-, 4.2.1.-). Catalysed by 3-hydroxyacyl-[acyl-carrier-protein] dehydratase: BL01_04310.
(2E)-Octadecenoyl-[acp] <=> Octadecanoyl-[acyl-carrier protein]. (2E)-Octadecenoyl-[acp] + NADH + H+ <=> Octadecanoyl-[acyl-carrier protein] + NAD+ (R07765, EC 1.3.1.9). Catalysed by enoyl-[acyl-carrier protein] reductase I: BL01_16860.
Retinol <=> Retinal. Retinol + NAD+ <=> Retinal + NADH + H+ (R02124, EC 1.1.1.1). Catalysed by alcohol dehydrogenase: BL01_03440, BL01_05170; S-(hydroxymethyl)glutathione dehydrogenase / alcohol dehydrogenase: BL01_01735.
CoA <=> Acyl-carrier protein. CoA + Apo-[acyl-carrier protein] <=> Adenosine 3',5'-bisphosphate + Acyl-carrier protein (R01625, EC 2.7.8.7, 2.7.8.-). Catalysed by enterobactin synthetase component D / holo-[acyl-carrier protein] synthase: BL01_04670; 4'-phosphopantetheinyl transferase: BL01_01115, BL01_16895.
Pantetheine 4'-phosphate <=> Dephospho-CoA. Dephospho-CoA + H2O <=> Pantetheine 4'-phosphate + AMP (R03036, EC 3.6.1.9). Catalysed by nucleoside triphosphate diphosphatase: BL01_16650.
Acetoacetyl-CoA <=> Acetoacetate. Succinyl-CoA + Acetoacetate <=> Succinate + Acetoacetyl-CoA (R00410, EC 2.8.3.5). Catalysed by 3-oxoacid CoA-transferase subunit A: BL01_08040; 3-oxoacid CoA-transferase subunit B: BL01_08045.
Acetoacetyl-CoA <=> (S)-3-Hydroxybutanoyl-CoA. (S)-3-Hydroxybutanoyl-CoA + NADP+ <=> Acetoacetyl-CoA + NADPH + H+ (R01976, EC 1.1.1.157). Catalysed by 3-hydroxybutyryl-CoA dehydrogenase: BL01_02105, BL01_18015.
(S)-3-Hydroxybutanoyl-CoA <=> (R)-3-Hydroxybutanoyl-CoA (R03276, EC 5.1.2.3). Catalysed by 3-hydroxyacyl-CoA dehydrogenase / enoyl-CoA hydratase / 3-hydroxybutyryl-CoA epimerase: BL01_10580; 3-hydroxyacyl-CoA dehydrogenase / enoyl-CoA hydratase / 3-hydroxybutyryl-CoA epimerase / enoyl-CoA isomerase: fadB.
(R)-3-Hydroxybutanoyl-CoA <=> Poly-beta-hydroxybutyrate. n (R)-3-Hydroxybutanoyl-CoA <=> Poly-beta-hydroxybutyrate + n CoA (R04254, EC 2.3.1.304). Catalysed by poly[(R)-3-hydroxyalkanoate] polymerase subunit PhaC: BL01_09440.
3-Oxopropanoate <=> beta-Alanine. L-Alanine + 3-Oxopropanoate <=> Pyruvate + beta-Alanine (R00907, EC 2.6.1.18). Catalysed by beta-alanine--pyruvate transaminase: BL01_09375.
3-Oxopropanoate <=> beta-Alanine. beta-Alanine + 2-Oxoglutarate <=> 3-Oxopropanoate + L-Glutamate (R00908, EC 2.6.1.19). Catalysed by 4-aminobutyrate aminotransferase: BL01_09710.
Propanoyl-CoA <=> Propanoyl phosphate. Propanoyl-CoA + Orthophosphate <=> Propanoyl phosphate + CoA (R00921, EC 2.3.1.8). Catalysed by phosphate acetyltransferase: BL01_12770.
Propanoyl-CoA <=> 2-Methylacetoacetyl-CoA. Propanoyl-CoA + Acetyl-CoA <=> CoA + 2-Methylacetoacetyl-CoA (R00927, EC 2.3.1.16). Catalysed by acetyl-CoA acyltransferase: fadA.
2,5-Dichloro-4-oxohex-2-enedioate <=> 2,5-Dichloro-carboxymethylenebut-2-en-4-olide. 2,5-Dichloro-carboxymethylenebut-2-en-4-olide + H2O <=> 2,5-Dichloro-4-oxohex-2-enedioate (R06835, EC 3.1.1.45). Catalysed by carboxymethylenebutenolidase: BL01_01895.
Fumarate <=> L-Aspartate. L-Aspartate <=> Fumarate + Ammonia (R00490, EC 4.3.1.1). Catalysed by aspartate ammonia-lyase: aspA (BL01_08080).
L-Glutamate <=> L-Glutamine. L-Glutamine + H2O <=> L-Glutamate + Ammonia (R00256, EC 3.5.1.2, 3.5.1.38, 6.3.5.5). Catalysed by glutaminase: BL01_11520; carbamoyl-phosphate synthase large subunit: carB; carbamoyl-phosphate synthase small subunit: BL01_05550; glutamin-(asparagin-)ase: BL01_02660.
L-Glutamate <=> D-Glutamate (R00260, EC 5.1.1.3). Catalysed by glutamate racemase: BL01_02925, BL01_06930.
2-Oxoglutarate <=> L-Glutamate. 2 L-Glutamate + NADP+ <=> L-Glutamine + 2-Oxoglutarate + NADPH + H+ (R00114, EC 1.4.1.13). Catalysed by glutamate synthase (NADPH) large chain: gltB; glutamate synthase (NADPH) small chain: BL01_10215.
L-Glutamate <=> (S)-1-Pyrroline-5-carboxylate. (S)-1-Pyrroline-5-carboxylate + NAD+ + 2 H2O <=> L-Glutamate + NADH + H+ (R00707, EC 1.2.1.88). Catalysed by RHH-type transcriptional regulator, proline utilization regulon repressor / proline dehydrogenase / delta 1-pyrroline-5-carboxylate dehydrogenase: putA.
2-Oxoglutarate <=> L-Glutamate. L-Glutamate + NAD+ + H2O <=> 2-Oxoglutarate + Ammonia + NADH + H+ (R00243, EC 1.4.1.3). Catalysed by glutamate dehydrogenase (NAD(P)+): BL01_04045.
Glyoxylate <=> Glycolate. Glycolate + NADP+ <=> Glyoxylate + NADPH + H+ (R00465, EC 1.1.1.79). Catalysed by glyoxylate/hydroxypyruvate/2-ketogluconate reductase: BL01_09305.
(4R)-4-Hydroxy-2-oxoglutarate <=> L-erythro-4-Hydroxyglutamate. L-erythro-4-Hydroxyglutamate + 2-Oxoglutarate <=> (4R)-4-Hydroxy-2-oxoglutarate + L-Glutamate (R05052, EC 2.6.1.1). Catalysed by aspartate aminotransferase: BL01_06270.
L-erythro-4-Hydroxyglutamate <=> L-1-Pyrroline-3-hydroxy-5-carboxylate. L-1-Pyrroline-3-hydroxy-5-carboxylate + NAD+ + 2 H2O <=> L-erythro-4-Hydroxyglutamate + NADH + H+ (R04444, EC 1.2.1.88). Catalysed by RHH-type transcriptional regulator, proline utilization regulon repressor / proline dehydrogenase / delta 1-pyrroline-5-carboxylate dehydrogenase: putA.
L-erythro-4-Hydroxyglutamate <=> L-1-Pyrroline-3-hydroxy-5-carboxylate. L-1-Pyrroline-3-hydroxy-5-carboxylate + NADP+ + 2 H2O <=> L-erythro-4-Hydroxyglutamate + NADPH + H+ (R04445, EC 1.2.1.88). Catalysed by RHH-type transcriptional regulator, proline utilization regulon repressor / proline dehydrogenase / delta 1-pyrroline-5-carboxylate dehydrogenase: putA.
L-erythro-4-Hydroxyglutamate <=> L-4-Hydroxyglutamate semialdehyde. L-erythro-4-Hydroxyglutamate + NADH + H+ <=> L-4-Hydroxyglutamate semialdehyde + NAD+ + H2O (R05051, EC 1.2.1.88). Catalysed by RHH-type transcriptional regulator, proline utilization regulon repressor / proline dehydrogenase / delta 1-pyrroline-5-carboxylate dehydrogenase: putA.
Hydroxypyruvate <=> 2-Hydroxy-3-oxopropanoate (R01394, EC 5.3.1.22). Catalysed by hydroxypyruvate isomerase: BL01_16695.
Pyruvate <=> (S)-Lactate. (S)-Lactate + 2 Ferricytochrome c <=> Pyruvate + 2 Ferrocytochrome c + 2 H+ (R00196, EC 1.1.2.3). Catalysed by L-lactate dehydrogenase (cytochrome): lldD (BL01_01355).
Acetate <=> Acetyl adenylate. ATP + Acetate <=> Diphosphate + Acetyl adenylate (R00316, EC 6.2.1.1). Catalysed by acetyl-CoA synthetase: BL01_01195, BL01_07370, BL01_17195.
Acetyl adenylate <=> Acetyl-CoA. Acetyl adenylate + CoA <=> AMP + Acetyl-CoA (R00236, EC 6.2.1.1). Catalysed by acetyl-CoA synthetase: BL01_01195, BL01_07370, BL01_17195.
Acetaldehyde <=> Acetate. Acetaldehyde + NAD+ + H2O <=> Acetate + NADH + H+ (R00710, EC 1.2.1.3). Catalysed by aldehyde dehydrogenase (NAD+): BL01_04855.
Acetaldehyde <=> Acetate. Acetaldehyde + NADP+ + H2O <=> Acetate + NADPH + H+ (R00711, EC 1.2.1.-). Catalysed by aldehyde dehydrogenase: BL01_16435.
Acetaldehyde <=> Phosphonoacetaldehyde. Phosphonoacetaldehyde + H2O <=> Acetaldehyde + Orthophosphate (R00747, EC 3.11.1.1). Catalysed by phosphonoacetaldehyde hydrolase: BL01_02050.
(R)-Lactate <=> Methylglyoxal. (R)-Lactate <=> Methylglyoxal + H2O (R09796, EC 4.2.1.130). Catalysed by D-lactate dehydratase / protein deglycase: BL01_05395.
Pyruvate <=> Acetyl-CoA. Pyruvate + CoA + NAD+ <=> Acetyl-CoA + CO2 + NADH + H+ (R00209, EC 1.2.1.104). Catalysed by pyruvate dehydrogenase E1 component: aceE (BL01_07275); dihydrolipoyl dehydrogenase: BL01_05080, BL01_08200, BL01_10975; pyruvate dehydrogenase E2 component (dihydrolipoyllysine-residue acetyltransferase): BL01_07280, BL01_08205.
Pyruvate <=> (R)-Lactate. (R)-Lactate + NAD+ <=> Pyruvate + NADH + H+ (R00704, EC 1.1.1.28). Catalysed by D-lactate dehydrogenase (quinone): BL01_01350.
Pyruvate <=> L-Cysteine. L-Cysteine + H2O <=> Hydrogen sulfide + Pyruvate + Ammonia (R00782, EC 4.4.1.13). Catalysed by cysteine-S-conjugate beta-lyase: BL01_03785.
L-Cystine <=> Thiocysteine. L-Cystine + H2O <=> Pyruvate + Ammonia + Thiocysteine (R02408, EC 4.4.1.13). Catalysed by cysteine-S-conjugate beta-lyase: BL01_03785.
L-Cysteate <=> 3-Sulfopyruvate. L-Cysteate + 2-Oxoglutarate <=> 3-Sulfopyruvate + L-Glutamate (R02433, EC 2.6.1.1). Catalysed by aspartate aminotransferase: BL01_06270.
D-Alanine <=> D-Alanyl-D-alanine. ATP + 2 D-Alanine <=> ADP + Orthophosphate + D-Alanyl-D-alanine (R01150, EC 6.3.2.4). Catalysed by D-alanine-D-alanine ligase: BL01_07240.
Pyruvate <=> Mercaptopyruvate. Mercaptopyruvate + Thioredoxin <=> Hydrogen sulfide + Pyruvate + Thioredoxin disulfide (R03105, EC 2.8.1.2). Catalysed by thiosulfate/3-mercaptopyruvate sulfurtransferase: BL01_07000.
3-Sulfinylpyruvate <=> 3-Sulfino-L-alanine. 3-Sulfino-L-alanine + 2-Oxoglutarate <=> 3-Sulfinylpyruvate + L-Glutamate (R02619, EC 2.6.1.1). Catalysed by aspartate aminotransferase: BL01_06270.
3-Sulfino-L-alanine <=> Sulfur dioxide. 3-Sulfino-L-alanine <=> L-Alanine + Sulfur dioxide (R00863, EC 4.1.1.12). Catalysed by aspartate 4-decarboxylase: BL01_18405.
L-Cysteine + [Enzyme]-cysteine <=> [Enzyme]-S-sulfanylcysteine. [Enzyme]-cysteine + L-Cysteine <=> [Enzyme]-S-sulfanylcysteine + L-Alanine (R07460, EC 2.8.1.7). Catalysed by cysteine desulfurase: BL01_08595.
Pyruvate <=> (R)-Lactate. (R)-Lactate + Quinone <=> Pyruvate + Hydroquinone (R11591, EC 1.1.5.12). Catalysed by D-lactate dehydrogenase (quinone): BL01_01350.
Mercaptopyruvate <=> L-Cysteine. L-Cysteine + 2-Oxoglutarate <=> Mercaptopyruvate + Glutamate (R00896, EC 2.6.1.1). Catalysed by aspartate aminotransferase: BL01_06270.
Oxaloacetate <=> L-Aspartate. L-Aspartate + H2O + Oxygen <=> Oxaloacetate + Ammonia + Hydrogen peroxide (R00357, EC 1.4.3.16). Catalysed by L-aspartate oxidase: BL01_06185.
2-Oxoglutarate <=> Succinyl-CoA. 2-Oxoglutarate + CoA + NAD+ <=> Succinyl-CoA + CO2 + NADH + H+ (R08549, EC 1.2.1.105). Catalysed by 2-oxoglutarate dehydrogenase E1 component: BL01_05090; dihydrolipoyl dehydrogenase: BL01_05080, BL01_08200, BL01_10975; 2-oxoglutarate dehydrogenase E2 component (dihydrolipoamide succinyltransferase): BL01_05085.
D-Glutamate <=> D-Glutamine. D-Glutamine + H2O <=> D-Glutamate + Ammonia (R01579, EC 3.5.1.2, 3.5.1.38). Catalysed by glutaminase: BL01_11520; glutamin-(asparagin-)ase: BL01_02660.
Long-chain acyl-[acyl-carrier protein] <=> 5'-Methylthioadenosine. Acyl-[acyl-carrier protein] + S-Adenosyl-L-methionine <=> Acyl-carrier protein + 5'-Methylthioadenosine + N-Acyl-L-homoserine lactone (R08940, EC 2.3.1.184). Catalysed by acyl homoserine lactone synthase: BL01_01170.
2-Methylpropanoyl-CoA <=> 2-Methylprop-2-enoyl-CoA. 2-Methylpropanoyl-CoA + Acceptor <=> 2-Methylprop-2-enoyl-CoA + Reduced acceptor (R02661, EC 1.3.8.1, 1.3.8.7). Catalysed by butyryl-CoA dehydrogenase: BL01_01190; acyl-CoA dehydrogenase: BL01_00680, BL01_08555, BL01_15730, BL01_16105.
2-Methylprop-2-enoyl-CoA <=> (S)-3-Hydroxyisobutyryl-CoA. 2-Methylprop-2-enoyl-CoA + H2O <=> (S)-3-Hydroxyisobutyryl-CoA (R04224, EC 4.2.1.17). Catalysed by enoyl-CoA hydratase: BL01_01185, BL01_02115, BL01_18025; 3-hydroxyacyl-CoA dehydrogenase / enoyl-CoA hydratase / 3-hydroxybutyryl-CoA epimerase: BL01_10580; 3-hydroxyacyl-CoA dehydrogenase / enoyl-CoA hydratase / 3-hydroxybutyryl-CoA epimerase / enoyl-CoA isomerase: fadB.
(S)-3-Hydroxyisobutyrate <=> (S)-Methylmalonate semialdehyde. (S)-3-Hydroxyisobutyrate + NAD+ <=> (S)-Methylmalonate semialdehyde + NADH + H+ (R05066, EC 1.1.1.31). Catalysed by 3-hydroxyisobutyrate dehydrogenase: BL01_01200.
(S)-Methylmalonate semialdehyde <=> Propanoyl-CoA. (S)-Methylmalonate semialdehyde + CoA + NAD+ <=> Propanoyl-CoA + CO2 + NADH + H+ (R00935, EC 1.2.1.27). Catalysed by malonate-semialdehyde dehydrogenase (acetylating) / methylmalonate-semialdehyde dehydrogenase: BL01_01205, BL01_04885, BL01_09380.
(S)-Methylmalonate semialdehyde <=> Methylmalonate. (S)-Methylmalonate semialdehyde + NAD+ + H2O <=> Methylmalonate + NADH + H+ (R03869, EC 1.2.1.3). Catalysed by aldehyde dehydrogenase (NAD+): BL01_04855.
(S)-Methylmalonate semialdehyde <=> L-3-Aminoisobutanoate. L-Alanine + (S)-Methylmalonate semialdehyde <=> Pyruvate + L-3-Aminoisobutanoate (R04187, EC 2.6.1.18). Catalysed by beta-alanine--pyruvate transaminase: BL01_09375.
(9Z,12Z,15Z)-Octadecatrienoic acid <=> Phosphatidylcholine. Phosphatidylcholine + H2O <=> 1-Acyl-sn-glycero-3-phosphocholine + (9Z,12Z,15Z)-Octadecatrienoic acid (R07859, EC 3.1.1.4). Catalysed by phospholipase A1/A2: BL01_00450.
(9Z,12Z,15Z)-Octadecatrienoic acid <=> Phosphatidylcholine. Phosphatidylcholine + H2O <=> 2-Acyl-sn-glycero-3-phosphocholine + (9Z,12Z,15Z)-Octadecatrienoic acid (R07860, EC 3.1.1.32). Catalysed by phospholipase A1/A2: BL01_00450.
D-Phenylalanine <=> Phenylpyruvate. D-Phenylalanine + H2O + Quinone <=> Phenylpyruvate + Ammonia + Hydroquinone (R01374, EC 1.4.5.1). Catalysed by D-amino-acid dehydrogenase: BL01_01235, BL01_04400.
Phenylpyruvate <=> 2-Hydroxyphenylacetate. Phenylpyruvate + Oxygen <=> 2-Hydroxyphenylacetate + CO2 (R01372, EC 1.13.11.27). Catalysed by 4-hydroxyphenylpyruvate dioxygenase: BL01_06840.
2-Phenylacetamide <=> Phenylacetic acid. 2-Phenylacetamide + H2O <=> Phenylacetic acid + Ammonia (R02540, EC 3.5.1.4). Catalysed by amidase: BL01_00720.
Phenylacetic acid <=> Phenylacetaldehyde. Phenylacetaldehyde + NAD+ + H2O <=> Phenylacetic acid + NADH + H+ (R02536, EC 1.2.1.39). Catalysed by phenylacetaldehyde dehydrogenase: BL01_00780.
